One subsystem of AGORA2 Bacillus subtilis subsp subtilis str NCIB 3610, a genome-scale metabolic model of Bacillus subtilis subsp subtilis str NCIB 3610, version 2.01: 4 reactions and 4 genes.

1. D-arabino-3-Hexulose 6-phosphate formaldehyde-lyase, EC 4.1.2.43
   formaldehyde + D-ribulose 5-phosphate(2-) <-> D-arabino-6-Phospho-hex-3-ulose  (cytosol)
   Genes: BS3610_RS02745

2. 6-phospho-3-hexuloisomerase, EC 5.3.1.27
   D-arabino-6-Phospho-hex-3-ulose <-> D-Fructose 6-phosphate  (cytosol)
   Genes: BS3610_RS02740

3. (2R)-O-phospho-3-sulfolactate sulfo-lyase, EC 4.4.1.19
   (2R)-O-phospho-3-sulfolactic acid <-> H+ + Phosphoenolpyruvate + Sulfite  (cytosol)
   Genes: BS3610_RS06855

4. S-(hydroxymethyl)glutathione:NADP+ oxidoreductase, EC 1.1.1.284
   S-(hydroxymethyl)glutathione(1-) + NADP+ <-> S-formylglutathionate(1-) + H+ + NADPH  (cytosol)
   Genes: BS3610_RS22445

Genes: BS3610_RS02740, BS3610_RS02745, BS3610_RS06855, BS3610_RS22445

Subsystem: Methane metabolism